# Fatty acid degradation - Microcystis sp. BLCC-F210
KEGG pathway mibl00071
Organism: Microcystis sp. BLCC-F210 (Prokaryotes > Bacteria > Cyanobacteriota > Microcystis)
Genes are placed on KEGG's reference pathway by orthology. The organism may not use every step.
Only part of this genome's gene assignments is listed here.
Class: Metabolism > Lipid metabolism

## Reactions
* 3-Oxohexanoyl-CoA <=> Butanoyl-CoA + Acetyl-CoA. Acetyl-CoA + Butanoyl-CoA <=> CoA + 3-Oxohexanoyl-CoA (R01177, EC 2.3.1.9). Catalysed by acetyl-CoA C-acetyltransferase: phaA (ACE3JL_05575).
* Acetoacetyl-CoA <=> Acetyl-CoA. 2 Acetyl-CoA <=> CoA + Acetoacetyl-CoA (R00238, EC 2.3.1.9). Catalysed by acetyl-CoA C-acetyltransferase: phaA.
* Primary alcohol <=> Aldehyde. Primary alcohol + NAD+ <=> Aldehyde + NADH + H+ (R00623, EC 1.1.1.1). Catalysed by acetaldehyde dehydrogenase / alcohol dehydrogenase: adhE (ACE3JL_19890).
